blankName (QuantitativeBiology/ai-hackathon-humangem): Transport reactions (part 20 of 20)
Organism: Homo sapiens
4157 reactions and 563 genes.

4043. Transport of 11, 12-EET, FATP (MAR10146)
   11,12-EET [cytosol] + ATP [cytosol] + H2O [cytosol] -> ADP [cytosol] + H+ [cytosol] + Pi [cytosol] + 11,12-EET [extracellular]
   Evidence: PMID 23104810

4044. Transport of 11, 12-EET, Diffusion (MAR11574)
   11,12-EET [extracellular] -> 11,12-EET [cytosol]
   Evidence: PMID 17494091, 17164132, 8593700

4045. Transport of 14, 15-EET, Active Transport (MAR10147)
   14,15-EET [cytosol] + ATP [cytosol] + H2O [cytosol] -> ADP [cytosol] + H+ [cytosol] + Pi [cytosol] + 14,15-EET [extracellular]
   Evidence: PMID 9831619, 5555776, 23104810

4046. Transport of 14, 15-EET, Diffusion (MAR11575)
   14,15-EET [extracellular] -> 14,15-EET [cytosol]
   Evidence: PMID 17494091, 17164132, 8593700

4047. Transport of 12S-HHT, FATP (MAR10154)
   12(S)-HHT [cytosol] + ATP [cytosol] + H2O [cytosol] -> ADP [cytosol] + H+ [cytosol] + Pi [cytosol] + 12(S)-HHT [extracellular]
   Evidence: PMID 24653705, 9831619, 5555776, 23104810

4048. Transport of 12S-HHT by Diffusion (MAR11576)
   12(S)-HHT [extracellular] -> 12(S)-HHT [cytosol]
   Evidence: PMID 17494091, 17164132, 8593700

4049. Transport of 15-Hydroxy- (8Z, 11Z, 13E)-Eicosatrienoate, Active Transport (MAR10165)
   15(S)-HETrE [cytosol] + ATP [cytosol] + H2O [cytosol] -> ADP [cytosol] + H+ [cytosol] + Pi [cytosol] + 15(S)-HETrE [extracellular]
   Evidence: PMID 24653705, 9831619, 5555776, 23104810

4050. Transport of 15-Hydroxy- (8Z, 11Z, 13E)-Eicosatrienoate, Active (MAR11578)
   ATP [cytosol] + H2O [cytosol] + 15(S)-HETrE [extracellular] -> 15(S)-HETrE [cytosol] + ADP [cytosol] + H+ [cytosol] + Pi [cytosol]
   Genes: SLC27A5 or SLC27A6 or SLC27A1 or SLC27A2 or SLC27A3 or SLC27A4
   Evidence: PMID 16868315, 17901542, 16357361, 17495600

4051. Transport of 15(S)-HEPE, Active Transport (MAR10171)
   15(S)-HEPE [cytosol] + ATP [cytosol] + H2O [cytosol] -> ADP [cytosol] + H+ [cytosol] + Pi [cytosol] + 15(S)-HEPE [extracellular]
   Evidence: PMID 24653705, 9831619, 5555776, 23104810

4052. Transport of 15(S)-HEPE, Diffusion (MAR11579)
   15(S)-HEPE [extracellular] -> 15(S)-HEPE [cytosol]
   Evidence: PMID 17494091, 17164132, 8593700

4053. Transport of 14, 15-DIHETE, Active Transport (MAR10173)
   14,15-DiHETE [cytosol] + ATP [cytosol] + H2O [cytosol] -> ADP [cytosol] + H+ [cytosol] + Pi [cytosol] + 14,15-DiHETE [extracellular]
   Evidence: PMID 24653705, 9831619, 5555776, 23104810

4054. Transport of 14, 15-DIHETE, Diffusion (MAR11580)
   14,15-DiHETE [extracellular] -> 14,15-DiHETE [cytosol]
   Evidence: PMID 17494091, 17164132, 8593700

4055. Transport of Thromboxane B2 (MAR10407)
   ATP [cytosol] + H2O [cytosol] + thromboxane B2 [cytosol] -> ADP [cytosol] + H+ [cytosol] + Pi [cytosol] + thromboxane B2 [extracellular]
   Evidence: PMID 15070098

4056. Transport of L-Normetanephrine (MAR10479)
   normetanephrine [extracellular] <-> normetanephrine [cytosol]
   Evidence: PMID 24870542

4057. L-Normetanephrine Seceretion via Secretory Vesicle (ATP Driven) (MAR11314)
   2 ATP [cytosol] + 2 H2O [cytosol] + 3 normetanephrine [cytosol] -> 2 ADP [cytosol] + 2 H+ [cytosol] + 2 Pi [cytosol] + 3 normetanephrine [extracellular]
   Evidence: PMID 21749716

4058. N-Acetylneuraminate Proton Symport (MAR11308), EC 3.1.4.12
   H+ [extracellular] + N-acetylneuraminate [extracellular] -> H+ [cytosol] + N-acetylneuraminate [cytosol]
   Evidence: PMID 21749716

4059. N-Acetylneuraminate Export (MAR11323)
   N-acetylneuraminate [cytosol] -> N-acetylneuraminate [extracellular]
   Evidence: PMID 25901891

4060. Transport of 1-Docosahexenoylglycerophosphocholine (Delta 4, 7, 10, 13, 16, 19), Sn1-Lpc (22:6) (MAR11587), EC 3.6.3.44, 3.6.3.1
   ATP [cytosol] + H2O [cytosol] + 1-Docosahexenoylglycerophosphocholine (Delta 4, 7, 10, 13, 16, 19), Sn1-Lpc (22:6) [cytosol] -> ADP [cytosol] + H+ [cytosol] + Pi [cytosol] + 1-Docosahexenoylglycerophosphocholine (Delta 4, 7, 10, 13, 16, 19), Sn1-Lpc (22:6) [extracellular]
   Genes: ABCB4 or ATP8B1 or ATP8B2 or ABCA1 or ATP10A
   Evidence: PMID 9070263, 11355874, 25947375

4061. Transport of 1-Docosahexenoylglycerophosphocholine (Delta 4, 7, 10, 13, 16, 19), Sn1-Lpc (22:6), Vescicular (MAR11674), EC 3.6.3.44, 3.6.3.1
   1-Docosahexenoylglycerophosphocholine (Delta 4, 7, 10, 13, 16, 19), Sn1-Lpc (22:6) [extracellular] -> 1-Docosahexenoylglycerophosphocholine (Delta 4, 7, 10, 13, 16, 19), Sn1-Lpc (22:6) [cytosol]
   Evidence: PMID 10856719

4062. Transport of 2-Linoleoylglycerophosphocholine (MAR11588), EC 3.6.3.44, 3.6.3.1
   ATP [cytosol] + H2O [cytosol] + 2-Linoleoylglycerophosphocholine [cytosol] -> ADP [cytosol] + H+ [cytosol] + Pi [cytosol] + 2-Linoleoylglycerophosphocholine [extracellular]
   Genes: ABCB4 or ATP8B1 or ATP8B2 or ABCA1 or ATP10A
   Evidence: PMID 9070263, 11355874, 25947375

4063. Transport of 2-Linoleoylglycerophosphocholine, Vescicular (MAR11653)
   2-Linoleoylglycerophosphocholine [extracellular] -> 2-Linoleoylglycerophosphocholine [cytosol]
   Evidence: PMID 10856719

4064. Transport of 2-Oleoylglycerophosphocholine (MAR11589), EC 3.6.3.44, 3.6.3.1
   ATP [cytosol] + H2O [cytosol] + 2-Oleoylglycerophosphocholine [cytosol] -> ADP [cytosol] + H+ [cytosol] + Pi [cytosol] + 2-Oleoylglycerophosphocholine [extracellular]
   Genes: ABCB4 or ATP8B1 or ATP8B2 or ABCA1 or ATP10A
   Evidence: PMID 9070263, 11355874, 25947375

4065. Transport of 2-Oleoylglycerophosphocholine, Vescicular (MAR11654)
   2-Oleoylglycerophosphocholine [extracellular] -> 2-Oleoylglycerophosphocholine [cytosol]
   Evidence: PMID 10856719

4066. Transport of 2-Stearoylglycerophosphocholine (MAR11590), EC 3.6.3.44, 3.6.3.1
   ATP [cytosol] + H2O [cytosol] + 2-Stearoylglycerophosphocholine [cytosol] -> ADP [cytosol] + H+ [cytosol] + Pi [cytosol] + 2-Stearoylglycerophosphocholine [extracellular]
   Genes: ABCB4 or ATP8B1 or ATP8B2 or ABCA1 or ATP10A
   Evidence: PMID 9070263, 11355874, 25947375

4067. Transport of 2-Stearoylglycerophosphocholine, Vescicular (MAR11655)
   2-Stearoylglycerophosphocholine [extracellular] -> 2-Stearoylglycerophosphocholine [cytosol]
   Evidence: PMID 10856719

4068. Transport of 1-Arachidonoyl-Glycero-3-Phosphocholine (MAR11591), EC 3.6.3.44, 3.6.3.1
   ATP [cytosol] + H2O [cytosol] + 1-Arachidonoyl-Glycero-3-Phosphocholine [cytosol] -> ADP [cytosol] + H+ [cytosol] + Pi [cytosol] + 1-Arachidonoyl-Glycero-3-Phosphocholine [extracellular]
   Genes: ABCB4 or ATP8B1 or ATP8B2 or ABCA1 or ATP10A
   Evidence: PMID 9070263, 11355874, 25947375

4069. Transport of 1-Arachidonoyl-Glycero-3-Phosphocholine, Vescicular (MAR11656)
   1-Arachidonoyl-Glycero-3-Phosphocholine [extracellular] -> 1-Arachidonoyl-Glycero-3-Phosphocholine [cytosol]
   Evidence: PMID 10856719

4070. Transport of 1-Docosahexaenoylglycerophosphocholine (MAR11592), EC 3.6.3.44, 3.6.3.1
   ATP [cytosol] + H2O [cytosol] + 1-Docosahexaenoylglycerophosphocholine [cytosol] -> ADP [cytosol] + H+ [cytosol] + Pi [cytosol] + 1-Docosahexaenoylglycerophosphocholine [extracellular]
   Genes: ABCB4 or ATP8B1 or ATP8B2 or ABCA1 or ATP10A
   Evidence: PMID 9070263, 11355874, 25947375

4071. Transport of 1-Docosahexaenoylglycerophosphocholine, Vescicular (MAR11657)
   1-Docosahexaenoylglycerophosphocholine [extracellular] -> 1-Docosahexaenoylglycerophosphocholine [cytosol]
   Evidence: PMID 10856719

4072. Transport of 1-Eicosadienoylglycerophosphocholine (Delta 11, 14) (MAR11593), EC 3.6.3.44, 3.6.3.1
   ATP [cytosol] + H2O [cytosol] + 1-Eicosadienoylglycerophosphocholine (Delta 11,14) [cytosol] -> ADP [cytosol] + H+ [cytosol] + Pi [cytosol] + 1-Eicosadienoylglycerophosphocholine (Delta 11,14) [extracellular]
   Genes: ABCB4 or ATP8B1 or ATP8B2 or ABCA1 or ATP10A
   Evidence: PMID 9070263, 11355874, 25947375

4073. Transport of 1-Eicosadienoylglycerophosphocholine (Delta 11, 14), Vescicular (MAR11658)
   1-Eicosadienoylglycerophosphocholine (Delta 11,14) [extracellular] -> 1-Eicosadienoylglycerophosphocholine (Delta 11,14) [cytosol]
   Evidence: PMID 10856719

4074. Transport of 1-Eicosatrienoylglycerophosphocholine (Delta 11, 14, 17) (MAR11594), EC 3.6.3.44, 3.6.3.1
   ATP [cytosol] + H2O [cytosol] + 1-Eicosatrienoylglycerophosphocholine (Delta 11, 14, 17) [cytosol] -> ADP [cytosol] + H+ [cytosol] + Pi [cytosol] + 1-Eicosatrienoylglycerophosphocholine (Delta 11, 14, 17) [extracellular]
   Genes: ABCB4 or ATP8B1 or ATP8B2 or ABCA1 or ATP10A
   Evidence: PMID 9070263, 11355874, 25947375

4075. Transport of 1-Eicosatrienoylglycerophosphocholine (Delta 11, 14, 17), Vescicular (MAR11659)
   1-Eicosatrienoylglycerophosphocholine (Delta 11, 14, 17) [extracellular] -> 1-Eicosatrienoylglycerophosphocholine (Delta 11, 14, 17) [cytosol]
   Evidence: PMID 10856719

4076. Transport of 1-Heptadecanoylglycerophosphocholine (MAR11595), EC 3.6.3.44, 3.6.3.1
   ATP [cytosol] + H2O [cytosol] + 1-Heptadecanoylglycerophosphocholine [cytosol] -> ADP [cytosol] + H+ [cytosol] + Pi [cytosol] + 1-Heptadecanoylglycerophosphocholine [extracellular]
   Genes: ABCB4 or ATP8B1 or ATP8B2 or ABCA1 or ATP10A
   Evidence: PMID 9070263, 11355874, 25947375

4077. Transport of 1-Heptadecanoylglycerophosphocholine, Vescicular (MAR11660)
   1-Heptadecanoylglycerophosphocholine [extracellular] -> 1-Heptadecanoylglycerophosphocholine [cytosol]
   Evidence: PMID 10856719

4078. Transport of 1-Linoleoylglycerophosphocholine (Delta 9, 12) (MAR11596), EC 3.6.3.44, 3.6.3.1
   ATP [cytosol] + H2O [cytosol] + 1-Linoleoylglycerophosphocholine (Delta 9,12) [cytosol] -> ADP [cytosol] + H+ [cytosol] + Pi [cytosol] + 1-Linoleoylglycerophosphocholine (Delta 9,12) [extracellular]
   Genes: ABCB4 or ATP8B1 or ATP8B2 or ABCA1 or ATP10A
   Evidence: PMID 9070263, 11355874, 25947375

4079. Transport of 1-Linoleoylglycerophosphocholine (Delta 9, 12), Vescicular (MAR11661), EC 3.6.3.44, 3.6.3.1
   1-Linoleoylglycerophosphocholine (Delta 9,12) [extracellular] -> 1-Linoleoylglycerophosphocholine (Delta 9,12) [cytosol]
   Evidence: PMID 10856719

4080. Transport of 1-Myristoylglycerophosphocholine (MAR11597), EC 3.6.3.44, 3.6.3.1
   ATP [cytosol] + H2O [cytosol] + 1-Myristoylglycerophosphocholine [cytosol] -> ADP [cytosol] + H+ [cytosol] + Pi [cytosol] + 1-Myristoylglycerophosphocholine [extracellular]
   Genes: ABCB4 or ATP8B1 or ATP8B2 or ABCA1 or ATP10A
   Evidence: PMID 9070263, 11355874, 25947375

4081. Transport of 1-Myristoylglycerophosphocholine, Vescicular (MAR11662)
   1-Myristoylglycerophosphocholine [extracellular] -> 1-Myristoylglycerophosphocholine [cytosol]
   Evidence: PMID 10856719

4082. Transport of 1-Pentadecanoylglycerophosphocholine, Sn1-Lpc (15:0) (MAR11598), EC 3.6.3.44, 3.6.3.1
   ATP [cytosol] + H2O [cytosol] + 1-Pentadecanoylglycerophosphocholine, Sn1-Lpc (15:0) [cytosol] -> ADP [cytosol] + H+ [cytosol] + Pi [cytosol] + 1-Pentadecanoylglycerophosphocholine, Sn1-Lpc (15:0) [extracellular]
   Genes: ABCB4 or ATP8B1 or ATP8B2 or ABCA1 or ATP10A
   Evidence: PMID 9070263, 11355874, 25947375

4083. Transport of 1-Pentadecanoylglycerophosphocholine, Sn1-Lpc (15:0), Vescicular (MAR11663)
   1-Pentadecanoylglycerophosphocholine, Sn1-Lpc (15:0) [extracellular] -> 1-Pentadecanoylglycerophosphocholine, Sn1-Lpc (15:0) [cytosol]
   Evidence: PMID 10856719

4084. Transport of 1-Octadeca-Trienoylglycerophosphocholine, Sn1-Lpc (18:3, Delta 9, 12, 15) (MAR11599), EC 3.6.3.44, 3.6.3.1
   ATP [cytosol] + H2O [cytosol] + 1-Octadeca-Trienoylglycerophosphocholine, Sn1-Lpc (18:3, Delta 9, 12, 15) [cytosol] -> ADP [cytosol] + H+ [cytosol] + Pi [cytosol] + 1-Octadeca-Trienoylglycerophosphocholine, Sn1-Lpc (18:3, Delta 9, 12, 15) [extracellular]
   Genes: ABCB4 or ATP8B1 or ATP8B2 or ABCA1 or ATP10A
   Evidence: PMID 9070263, 11355874, 25947375

4085. Transport of 1-Octadeca-Trienoylglycerophosphocholine, Sn1-Lpc (18:3, Delta 9, 12, 15), Vescicular (MAR11664)
   1-Octadeca-Trienoylglycerophosphocholine, Sn1-Lpc (18:3, Delta 9, 12, 15) [extracellular] -> 1-Octadeca-Trienoylglycerophosphocholine, Sn1-Lpc (18:3, Delta 9, 12, 15) [cytosol]
   Evidence: PMID 10856719

4086. Transport of 1-Octadeca-Trienoylglycerophosphocholine, Sn1-Lpc (18:3, Delta 6, 9, 12) (MAR11600), EC 3.6.3.44, 3.6.3.1
   ATP [cytosol] + H2O [cytosol] + 1-Octadeca-Trienoylglycerophosphocholine, Sn1-Lpc (18:3, Delta 6, 9, 12) [cytosol] -> ADP [cytosol] + H+ [cytosol] + Pi [cytosol] + 1-Octadeca-Trienoylglycerophosphocholine, Sn1-Lpc (18:3, Delta 6, 9, 12) [extracellular]
   Genes: ABCB4 or ATP8B1 or ATP8B2 or ABCA1 or ATP10A
   Evidence: PMID 9070263, 11355874, 25947375

4087. Transport of 1-Octadeca-Trienoylglycerophosphocholine, Sn1-Lpc (18:3, Delta 6, 9, 12), Vescicular (MAR11665)
   1-Octadeca-Trienoylglycerophosphocholine, Sn1-Lpc (18:3, Delta 6, 9, 12) [extracellular] -> 1-Octadeca-Trienoylglycerophosphocholine, Sn1-Lpc (18:3, Delta 6, 9, 12) [cytosol]
   Evidence: PMID 10856719

4088. Transport of 1-NoNADecanoylglycerophosphocholine, Sn1-Lpc (19:0) (MAR11601), EC 3.6.3.44, 3.6.3.1
   ATP [cytosol] + H2O [cytosol] + 1-Nonadecanoylglycerophosphocholine, Sn1-Lpc (19:0) [cytosol] -> ADP [cytosol] + H+ [cytosol] + Pi [cytosol] + 1-Nonadecanoylglycerophosphocholine, Sn1-Lpc (19:0) [extracellular]
   Genes: ABCB4 or ATP8B1 or ATP8B2 or ABCA1 or ATP10A
   Evidence: PMID 9070263, 11355874, 25947375

4089. Transport of 1-NoNADecanoylglycerophosphocholine, Sn1-Lpc (19:0), Vescicular (MAR11666), EC 3.6.3.44, 3.6.3.1
   1-Nonadecanoylglycerophosphocholine, Sn1-Lpc (19:0) [extracellular] -> 1-Nonadecanoylglycerophosphocholine, Sn1-Lpc (19:0) [cytosol]
   Evidence: PMID 10856719

4090. Transport of 1-Eicosenoylglycerophosphocholine (Delta 11) , Sn1-Lpc (20:1) (MAR11602), EC 3.6.3.44, 3.6.3.1
   ATP [cytosol] + H2O [cytosol] + 1-Eicosenoylglycerophosphocholine (Delta 11) ,Sn1-Lpc (20:1) [cytosol] -> ADP [cytosol] + H+ [cytosol] + Pi [cytosol] + 1-Eicosenoylglycerophosphocholine (Delta 11) ,Sn1-Lpc (20:1) [extracellular]
   Genes: ABCB4 or ATP8B1 or ATP8B2 or ABCA1 or ATP10A
   Evidence: PMID 9070263, 11355874, 25947375

4091. Transport of 1-Eicosenoylglycerophosphocholine (Delta 11) , Sn1-Lpc (20:1), Vescicular (MAR11667), EC 3.6.3.44, 3.6.3.1
   1-Eicosenoylglycerophosphocholine (Delta 11) ,Sn1-Lpc (20:1) [extracellular] -> 1-Eicosenoylglycerophosphocholine (Delta 11) ,Sn1-Lpc (20:1) [cytosol]
   Evidence: PMID 10856719

4092. Transport of 1-Dihomo-Linolenoylglycerophosphocholine (20:3, Delta 8, 11, 14), Lysopc A C20:3 (MAR11603), EC 3.6.3.44, 3.6.3.1
   ATP [cytosol] + H2O [cytosol] + 1-Dihomo-Linolenoylglycerophosphocholine (20:3, Delta 8, 11, 14), Lysopc A C20:3 [cytosol] -> ADP [cytosol] + H+ [cytosol] + Pi [cytosol] + 1-Dihomo-Linolenoylglycerophosphocholine (20:3, Delta 8, 11, 14), Lysopc A C20:3 [extracellular]
   Genes: ABCB4 or ATP8B1 or ATP8B2 or ABCA1 or ATP10A
   Evidence: PMID 9070263, 11355874, 25947375

4093. Transport of 1-Dihomo-Linolenoylglycerophosphocholine (20:3, Delta 8, 11, 14), Lysopc A C20:3, Vescicular (MAR11668), EC 3.6.3.44, 3.6.3.1
   1-Dihomo-Linolenoylglycerophosphocholine (20:3, Delta 8, 11, 14), Lysopc A C20:3 [extracellular] -> 1-Dihomo-Linolenoylglycerophosphocholine (20:3, Delta 8, 11, 14), Lysopc A C20:3 [cytosol]
   Evidence: PMID 10856719

4094. Transport of 1-Eicosatetraenoylglycerophosphocholine (Delta 8, 11, 14, 17), Sn1-Lpc (20:4) (MAR11604), EC 3.6.3.44, 3.6.3.1
   ATP [cytosol] + H2O [cytosol] + 1-Eicosatetraenoylglycerophosphocholine (Delta 8, 11, 14, 17), Sn1-Lpc (20:4) [cytosol] -> ADP [cytosol] + H+ [cytosol] + Pi [cytosol] + 1-Eicosatetraenoylglycerophosphocholine (Delta 8, 11, 14, 17), Sn1-Lpc (20:4) [extracellular]
   Genes: ABCB4 or ATP8B1 or ATP8B2 or ABCA1 or ATP10A
   Evidence: PMID 9070263, 11355874, 25947375

4095. Transport of 1-Eicosatetraenoylglycerophosphocholine (Delta 8, 11, 14, 17), Sn1-Lpc (20:4), Vescicular (MAR11669), EC 3.6.3.44, 3.6.3.1
   1-Eicosatetraenoylglycerophosphocholine (Delta 8, 11, 14, 17), Sn1-Lpc (20:4) [extracellular] -> 1-Eicosatetraenoylglycerophosphocholine (Delta 8, 11, 14, 17), Sn1-Lpc (20:4) [cytosol]
   Evidence: PMID 10856719

4096. Transport of 1-Eicosapentenoylglycerophosphocholine (Delta 5, 8, 11, 14, 17), Sn1-Lpc (20:5) (MAR11605), EC 3.6.3.44, 3.6.3.1
   ATP [cytosol] + H2O [cytosol] + 1-Eicosapentenoylglycerophosphocholine (Delta 5, 8, 11, 14, 17), Sn1-Lpc (20:5) [cytosol] -> ADP [cytosol] + H+ [cytosol] + Pi [cytosol] + 1-Eicosapentenoylglycerophosphocholine (Delta 5, 8, 11, 14, 17), Sn1-Lpc (20:5) [extracellular]
   Genes: ABCB4 or ATP8B1 or ATP8B2 or ABCA1 or ATP10A
   Evidence: PMID 9070263, 11355874, 25947375

4097. Transport of 1-Eicosapentenoylglycerophosphocholine (Delta 5, 8, 11, 14, 17), Sn1-Lpc (20:5), Vescicular (MAR11670), EC 3.6.3.44, 3.6.3.1
   1-Eicosapentenoylglycerophosphocholine (Delta 5, 8, 11, 14, 17), Sn1-Lpc (20:5) [extracellular] -> 1-Eicosapentenoylglycerophosphocholine (Delta 5, 8, 11, 14, 17), Sn1-Lpc (20:5) [cytosol]
   Evidence: PMID 10856719

4098. Transport of 1-Docosatetraenoylglycerophosphocholine (Delta 7, 10, 13, 16), Sn1-Lpc (22:4) (MAR11606), EC 3.6.3.44, 3.6.3.1
   ATP [cytosol] + H2O [cytosol] + 1-Docosatetraenoylglycerophosphocholine (Delta 7, 10, 13, 16), Sn1-Lpc (22:4) [cytosol] -> ADP [cytosol] + H+ [cytosol] + Pi [cytosol] + 1-Docosatetraenoylglycerophosphocholine (Delta 7, 10, 13, 16), Sn1-Lpc (22:4) [extracellular]
   Genes: ABCB4 or ATP8B1 or ATP8B2 or ABCA1 or ATP10A
   Evidence: PMID 9070263, 11355874, 25947375

4099. Transport of 1-Docosatetraenoylglycerophosphocholine (Delta 7, 10, 13, 16), Sn1-Lpc (22:4), Vescicular (MAR11671), EC 3.6.3.44, 3.6.3.1
   1-Docosatetraenoylglycerophosphocholine (Delta 7, 10, 13, 16), Sn1-Lpc (22:4) [extracellular] -> 1-Docosatetraenoylglycerophosphocholine (Delta 7, 10, 13, 16), Sn1-Lpc (22:4) [cytosol]
   Evidence: PMID 10856719

4100. Transport of 1-Docosapentenoylglycerophosphocholine (Delta 7, 10, 13, 16, 19), Sn1-Lpc (22:5)-W3 (MAR11607), EC 3.6.3.44, 3.6.3.1
   ATP [cytosol] + H2O [cytosol] + 1-Docosapentenoylglycerophosphocholine (Delta 7, 10, 13, 16, 19), Sn1-Lpc (22:5)-W3 [cytosol] -> ADP [cytosol] + H+ [cytosol] + Pi [cytosol] + 1-Docosapentenoylglycerophosphocholine (Delta 7, 10, 13, 16, 19), Sn1-Lpc (22:5)-W3 [extracellular]
   Genes: ABCB4 or ATP8B1 or ATP8B2 or ABCA1 or ATP10A
   Evidence: PMID 9070263, 11355874, 25947375

4101. Transport of 1-Docosapentenoylglycerophosphocholine (Delta 7, 10, 13, 16, 19), Sn1-Lpc (22:5)-W3, Vescicular (MAR11672), EC 3.6.3.44, 3.6.3.1
   1-Docosapentenoylglycerophosphocholine (Delta 7, 10, 13, 16, 19), Sn1-Lpc (22:5)-W3 [extracellular] -> 1-Docosapentenoylglycerophosphocholine (Delta 7, 10, 13, 16, 19), Sn1-Lpc (22:5)-W3 [cytosol]
   Evidence: PMID 10856719

4102. Transport of 1-Docosapentenoylglycerophosphocholine (Delta 4, 7, 10, 13, 16), Sn1-Lpc (22:5)-W6 (MAR11608), EC 3.6.3.44, 3.6.3.1
   ATP [cytosol] + H2O [cytosol] + 1-Docosapentenoylglycerophosphocholine (Delta 4, 7, 10, 13, 16), Sn1-Lpc (22:5)-W6 [cytosol] -> ADP [cytosol] + H+ [cytosol] + Pi [cytosol] + 1-Docosapentenoylglycerophosphocholine (Delta 4, 7, 10, 13, 16), Sn1-Lpc (22:5)-W6 [extracellular]
   Genes: ABCB4 or ATP8B1 or ATP8B2 or ABCA1 or ATP10A
   Evidence: PMID 9070263, 11355874, 25947375

4103. Transport of 1-Docosapentenoylglycerophosphocholine (Delta 4, 7, 10, 13, 16), Sn1-Lpc (22:5)-W6, Vescicular (MAR11673), EC 3.6.3.44, 3.6.3.1
   1-Docosapentenoylglycerophosphocholine (Delta 4, 7, 10, 13, 16), Sn1-Lpc (22:5)-W6 [extracellular] -> 1-Docosapentenoylglycerophosphocholine (Delta 4, 7, 10, 13, 16), Sn1-Lpc (22:5)-W6 [cytosol]
   Evidence: PMID 10856719

4104. Transport of 1-Lignocericylglycerophosphocholine (24:0), Lysopc A C24 (MAR11609), EC 3.6.3.44, 3.6.3.1
   ATP [cytosol] + H2O [cytosol] + 1-Lignocericylglycerophosphocholine (24:0), Lysopc A C24 [cytosol] -> ADP [cytosol] + H+ [cytosol] + Pi [cytosol] + 1-Lignocericylglycerophosphocholine (24:0), Lysopc A C24 [extracellular]
   Genes: ABCB4 or ATP8B1 or ATP8B2 or ABCA1 or ATP10A
   Evidence: PMID 9070263, 11355874, 25947375

4105. Transport of 1-Lignocericylglycerophosphocholine (24:0), Lysopc A C24, Vescicular (MAR11675), EC 3.6.3.44, 3.6.3.1
   1-Lignocericylglycerophosphocholine (24:0), Lysopc A C24 [extracellular] -> 1-Lignocericylglycerophosphocholine (24:0), Lysopc A C24 [cytosol]
   Evidence: PMID 10856719

4106. Transport of 1-Oleoylglycerophosphocholine (Delta 9) (MAR11610), EC 3.6.3.44, 3.6.3.1
   ATP [cytosol] + H2O [cytosol] + 1-Oleoylglycerophosphocholine (Delta 9) [cytosol] -> ADP [cytosol] + H+ [cytosol] + Pi [cytosol] + 1-Oleoylglycerophosphocholine (Delta 9) [extracellular]
   Genes: ABCB4 or ATP8B1 or ATP8B2 or ABCA1 or ATP10A
   Evidence: PMID 9070263, 11355874, 25947375

4107. Transport of 1-Oleoylglycerophosphocholine (Delta 9), Vescicular (MAR11676), EC 3.6.3.44, 3.6.3.1
   1-Oleoylglycerophosphocholine (Delta 9) [extracellular] -> 1-Oleoylglycerophosphocholine (Delta 9) [cytosol]
   Evidence: PMID 10856719

4108. Transport of 1-Palmitoleoylglycerophosphocholine (Delta 9) (MAR11611), EC 3.6.3.44, 3.6.3.1
   ATP [cytosol] + H2O [cytosol] + 1-Palmitoleoylglycerophosphocholine (Delta 9) [cytosol] -> ADP [cytosol] + H+ [cytosol] + Pi [cytosol] + 1-Palmitoleoylglycerophosphocholine (Delta 9) [extracellular]
   Genes: ABCB4 or ATP8B1 or ATP8B2 or ABCA1 or ATP10A
   Evidence: PMID 9070263, 11355874, 25947375

4109. Transport of 1-Palmitoleoylglycerophosphocholine (Delta 9), Vescicular (MAR11678), EC 3.6.3.44, 3.6.3.1
   1-Palmitoleoylglycerophosphocholine (Delta 9) [extracellular] -> 1-Palmitoleoylglycerophosphocholine (Delta 9) [cytosol]
   Evidence: PMID 10856719

4110. Transport of 1-Stearoylglycerophosphocholine (MAR11612), EC 3.6.3.44, 3.6.3.1
   ATP [cytosol] + H2O [cytosol] + 1-Stearoylglycerophosphocholine [cytosol] -> ADP [cytosol] + H+ [cytosol] + Pi [cytosol] + 1-Stearoylglycerophosphocholine [extracellular]
   Genes: ABCB4 or ATP8B1 or ATP8B2 or ABCA1 or ATP10A
   Evidence: PMID 9070263, 11355874, 25947375

4111. Transport of 1-Stearoylglycerophosphocholine, Vescicular (MAR11679), EC 3.6.3.44, 3.6.3.1
   1-Stearoylglycerophosphocholine [extracellular] -> 1-Stearoylglycerophosphocholine [cytosol]
   Evidence: PMID 10856719

4112. Transport of 1-Didecanoylglycerophosphoethanolamine (C12:0 Pe) (MAR11613), EC 3.6.3.1
   ATP [cytosol] + H2O [cytosol] + 1-Didecanoylglycerophosphoethanolamine (C12:0 Pe) [cytosol] -> ADP [cytosol] + H+ [cytosol] + Pi [cytosol] + 1-Didecanoylglycerophosphoethanolamine (C12:0 Pe) [extracellular]
   Genes: ATP11A or ATP11C
   Evidence: PMID 25947375

4113. Transport of 1-Didecanoylglycerophosphoethanolamine (C12:0 Pe), Vescicular (MAR11680), EC 3.6.3.44, 3.6.3.1
   1-Didecanoylglycerophosphoethanolamine (C12:0 Pe) [extracellular] -> 1-Didecanoylglycerophosphoethanolamine (C12:0 Pe) [cytosol]
   Evidence: PMID 10856719

4114. Transport of 1-Tridecanoylglycerophosphoethanolamine (C13:0 Pe) (MAR11614), EC 3.6.3.1
   ATP [cytosol] + H2O [cytosol] + 1-Tridecanoylglycerophosphoethanolamine (C13:0 Pe) [cytosol] -> ADP [cytosol] + H+ [cytosol] + Pi [cytosol] + 1-Tridecanoylglycerophosphoethanolamine (C13:0 Pe) [extracellular]
   Genes: ATP11A or ATP11C
   Evidence: PMID 25947375

4115. Transport of 1-Tridecanoylglycerophosphoethanolamine (C13:0 Pe), Vescicular (MAR11681), EC 3.6.3.44, 3.6.3.1
   1-Tridecanoylglycerophosphoethanolamine (C13:0 Pe) [extracellular] -> 1-Tridecanoylglycerophosphoethanolamine (C13:0 Pe) [cytosol]
   Evidence: PMID 10856719

4116. Transport of 1-Myristoylglycerophosphoethanolamine (C14:0 Pe) (MAR11615), EC 3.6.3.1
   ATP [cytosol] + H2O [cytosol] + 1-Myristoylglycerophosphoethanolamine (C14:0 Pe) [cytosol] -> ADP [cytosol] + H+ [cytosol] + Pi [cytosol] + 1-Myristoylglycerophosphoethanolamine (C14:0 Pe) [extracellular]
   Genes: ATP11A or ATP11C
   Evidence: PMID 25947375

4117. Transport of 1-Myristoylglycerophosphoethanolamine (C14:0 Pe), Vescicular (MAR11682), EC 3.6.3.44, 3.6.3.1
   1-Myristoylglycerophosphoethanolamine (C14:0 Pe) [extracellular] -> 1-Myristoylglycerophosphoethanolamine (C14:0 Pe) [cytosol]
   Evidence: PMID 10856719

4118. Transport of 1-Pentadecanoylglycerophosphoethanolamine (C15:0 Pe) (MAR11616), EC 3.6.3.1
   ATP [cytosol] + H2O [cytosol] + 1-Pentadecanoylglycerophosphoethanolamine (C15:0 Pe) [cytosol] -> ADP [cytosol] + H+ [cytosol] + Pi [cytosol] + 1-Pentadecanoylglycerophosphoethanolamine (C15:0 Pe) [extracellular]
   Genes: ATP11A or ATP11C
   Evidence: PMID 25947375

4119. Transport of 1-Pentadecanoylglycerophosphoethanolamine (C15:0 Pe), Vescicular (MAR11683), EC 3.6.3.44, 3.6.3.1
   1-Pentadecanoylglycerophosphoethanolamine (C15:0 Pe) [extracellular] -> 1-Pentadecanoylglycerophosphoethanolamine (C15:0 Pe) [cytosol]
   Evidence: PMID 10856719

4120. Transport of 1-Hexadecenoylglycerophosphoethanolamine (C16:1 Pe, Delta 9) (MAR11617), EC 3.6.3.1
   ATP [cytosol] + H2O [cytosol] + 1-Hexadecenoylglycerophosphoethanolamine (C16:1 Pe, Delta 9) [cytosol] -> ADP [cytosol] + H+ [cytosol] + Pi [cytosol] + 1-Hexadecenoylglycerophosphoethanolamine (C16:1 Pe, Delta 9) [extracellular]
   Genes: ATP11A or ATP11C
   Evidence: PMID 25947375

4121. Transport of 1-Hexadecenoylglycerophosphoethanolamine (C16:1 Pe, Delta 9), Vescicular (MAR11684), EC 3.6.3.44, 3.6.3.1
   1-Hexadecenoylglycerophosphoethanolamine (C16:1 Pe, Delta 9) [extracellular] -> 1-Hexadecenoylglycerophosphoethanolamine (C16:1 Pe, Delta 9) [cytosol]
   Evidence: PMID 10856719

4122. Transport of 1-Heptadecanoylglycerophosphoethanolamine (C17:0 Pe) (MAR11618), EC 3.6.3.1
   ATP [cytosol] + H2O [cytosol] + 1-Heptadecanoylglycerophosphoethanolamine (C17:0 Pe) [cytosol] -> ADP [cytosol] + H+ [cytosol] + Pi [cytosol] + 1-Heptadecanoylglycerophosphoethanolamine (C17:0 Pe) [extracellular]
   Genes: ATP11A or ATP11C
   Evidence: PMID 25947375

4123. Transport of 1-Heptadecanoylglycerophosphoethanolamine (C17:0 Pe), Vescicular (MAR11685), EC 3.6.3.44, 3.6.3.1
   1-Heptadecanoylglycerophosphoethanolamine (C17:0 Pe) [extracellular] -> 1-Heptadecanoylglycerophosphoethanolamine (C17:0 Pe) [cytosol]
   Evidence: PMID 10856719

4124. 1-Eicosatrienoylglycerophosphoethanolamine (Delta 11, 14, 17), Lpe (20:3) (MAR11619), EC 3.6.3.1
   ATP [cytosol] + H2O [cytosol] + 1-Eicosatrienoylglycerophosphoethanolamine (Delta 11, 14, 17), Lpe (20:3) [cytosol] -> ADP [cytosol] + H+ [cytosol] + Pi [cytosol] + 1-Eicosatrienoylglycerophosphoethanolamine (Delta 11, 14, 17), Lpe (20:3) [extracellular]
   Genes: ATP11A or ATP11C
   Evidence: PMID 25947375

4125. 1-Eicosatrienoylglycerophosphoethanolamine (Delta 11, 14, 17), Lpe (20:3), Vescicular (MAR11686), EC 3.6.3.44, 3.6.3.1
   1-Eicosatrienoylglycerophosphoethanolamine (Delta 11, 14, 17), Lpe (20:3) [extracellular] -> 1-Eicosatrienoylglycerophosphoethanolamine (Delta 11, 14, 17), Lpe (20:3) [cytosol]
   Evidence: PMID 10856719

4126. Transport of 1-Docosahexenoylglyceroethanolamine (Delta 4, 7, 10, 13, 16, 19), Lpe (22:6) (MAR11620), EC 3.6.3.1
   ATP [cytosol] + H2O [cytosol] + 1-Docosahexenoylglyceroethanolamine (Delta 4, 7, 10, 13, 16, 19), Lpe (22:6) [cytosol] -> ADP [cytosol] + H+ [cytosol] + Pi [cytosol] + 1-Docosahexenoylglyceroethanolamine (Delta 4, 7, 10, 13, 16, 19), Lpe (22:6) [extracellular]
   Genes: ATP11A or ATP11C
   Evidence: PMID 25947375

4127. Transport of 1-Docosahexenoylglyceroethanolamine (Delta 4, 7, 10, 13, 16, 19), Lpe (22:6), Vescicular (MAR11687), EC 3.6.3.44, 3.6.3.1
   1-Docosahexenoylglyceroethanolamine (Delta 4, 7, 10, 13, 16, 19), Lpe (22:6) [extracellular] -> 1-Docosahexenoylglyceroethanolamine (Delta 4, 7, 10, 13, 16, 19), Lpe (22:6) [cytosol]
   Evidence: PMID 10856719

4128. Transport of 2-Linoleoylglycerophosphoethanolamine (MAR11621), EC 3.6.3.1
   ATP [cytosol] + H2O [cytosol] + 2-Linoleoylglycerophosphoethanolamine [cytosol] -> ADP [cytosol] + H+ [cytosol] + Pi [cytosol] + 2-Linoleoylglycerophosphoethanolamine [extracellular]
   Genes: ATP11A or ATP11C
   Evidence: PMID 25947375

4129. Transport of 2-Linoleoylglycerophosphoethanolamine, Vescicular (MAR11688), EC 3.6.3.44, 3.6.3.1
   2-Linoleoylglycerophosphoethanolamine [extracellular] -> 2-Linoleoylglycerophosphoethanolamine [cytosol]
   Evidence: PMID 10856719

4130. Transport of 1-Arachidonoyl-Sn-Glycero-3-Phosphoethanolamine (MAR11622), EC 3.6.3.1
   ATP [cytosol] + H2O [cytosol] + 1-Arachidonoyl-Sn-Glycero-3-Phosphoethanolamine [cytosol] -> ADP [cytosol] + H+ [cytosol] + Pi [cytosol] + 1-Arachidonoyl-Sn-Glycero-3-Phosphoethanolamine [extracellular]
   Genes: ATP11A or ATP11C
   Evidence: PMID 25947375

4131. Transport of 1-Arachidonoyl-Sn-Glycero-3-Phosphoethanolamine, Vescicular (MAR11689), EC 3.6.3.44, 3.6.3.1
   1-Arachidonoyl-Sn-Glycero-3-Phosphoethanolamine [extracellular] -> 1-Arachidonoyl-Sn-Glycero-3-Phosphoethanolamine [cytosol]
   Evidence: PMID 10856719

4132. Transport of 1-Dihomo-Linolenoylglycerophosphoethanolamine (20:3, Delta 8, 11, 14) (MAR11623), EC 3.6.3.1
   ATP [cytosol] + H2O [cytosol] + 1-Dihomo-Linolenoylglycerophosphoethanolamine (20:3, Delta 8, 11, 14) [cytosol] -> ADP [cytosol] + H+ [cytosol] + Pi [cytosol] + 1-Dihomo-Linolenoylglycerophosphoethanolamine (20:3, Delta 8, 11, 14) [extracellular]
   Genes: ATP11A or ATP11C
   Evidence: PMID 25947375

4133. Transport of 1-Dihomo-Linolenoylglycerophosphoethanolamine (20:3, Delta 8, 11, 14), Vescicular (MAR11690), EC 3.6.3.44, 3.6.3.1
   1-Dihomo-Linolenoylglycerophosphoethanolamine (20:3, Delta 8, 11, 14) [extracellular] -> 1-Dihomo-Linolenoylglycerophosphoethanolamine (20:3, Delta 8, 11, 14) [cytosol]
   Evidence: PMID 10856719

4134. Transport of 1-Linoleoylglycerophosphoethanolamine (Delta 9, 12) (MAR11624), EC 3.6.3.1
   ATP [cytosol] + H2O [cytosol] + 1-Linoleoylglycerophosphoethanolamine (Delta 9,12) [cytosol] -> ADP [cytosol] + H+ [cytosol] + Pi [cytosol] + 1-Linoleoylglycerophosphoethanolamine (Delta 9,12) [extracellular]
   Genes: ATP11A or ATP11C
   Evidence: PMID 25947375

4135. Transport of 1-Linoleoylglycerophosphoethanolamine (Delta 9, 12), Vescicular (MAR11691), EC 3.6.3.44, 3.6.3.1
   1-Linoleoylglycerophosphoethanolamine (Delta 9,12) [extracellular] -> 1-Linoleoylglycerophosphoethanolamine (Delta 9,12) [cytosol]
   Evidence: PMID 10856719

4136. Transport of 1-Palmitoylglycerophosphoethanolamine (MAR11625), EC 3.6.3.1
   ATP [cytosol] + H2O [cytosol] + 1-Palmitoylglycerophosphoethanolamine [cytosol] -> ADP [cytosol] + H+ [cytosol] + Pi [cytosol] + 1-Palmitoylglycerophosphoethanolamine [extracellular]
   Genes: ATP11A or ATP11C
   Evidence: PMID 25947375

4137. Transport of 1-Palmitoylglycerophosphoethanolamine, Vescicular (MAR11693), EC 3.6.3.1
   1-Palmitoylglycerophosphoethanolamine [extracellular] -> 1-Palmitoylglycerophosphoethanolamine [cytosol]
   Evidence: PMID 10856719

4138. Transport of 1-Oleoylglycerophosphoethanolamine (Delta 9) (MAR11626), EC 3.6.3.1
   ATP [cytosol] + H2O [cytosol] + 1-Oleoylglycerophosphoethanolamine (Delta 9) [cytosol] -> ADP [cytosol] + H+ [cytosol] + Pi [cytosol] + 1-Oleoylglycerophosphoethanolamine (Delta 9) [extracellular]
   Genes: ATP11A or ATP11C
   Evidence: PMID 25947375

4139. Transport of 1-Oleoylglycerophosphoethanolamine (Delta 9), Vescicular (MAR11692), EC 3.6.3.1
   1-Oleoylglycerophosphoethanolamine (Delta 9) [extracellular] -> 1-Oleoylglycerophosphoethanolamine (Delta 9) [cytosol]
   Evidence: PMID 10856719

4140. Transport of 1-Palmitoylglycerophosphocholine (MAR11627), EC 3.6.3.44, 3.6.3.1
   ATP [cytosol] + H2O [cytosol] + 1-Palmitoylglycerophosphocholine [cytosol] -> ADP [cytosol] + H+ [cytosol] + Pi [cytosol] + 1-Palmitoylglycerophosphocholine [extracellular]
   Genes: ABCB4 or ATP8B1 or ATP8B2 or ABCA1 or ATP10A
   Evidence: PMID 9070263, 11355874, 25947375

4141. Transport of 1-Palmitoylglycerophosphocholine, Vescicular (MAR11677), EC 3.6.3.44, 3.6.3.1
   1-Palmitoylglycerophosphocholine [extracellular] -> 1-Palmitoylglycerophosphocholine [cytosol]
   Evidence: PMID 10856719

4142. Transport of 1-Stearoylglycerophosphoethanolamine (MAR11628), EC 3.6.3.1
   ATP [cytosol] + H2O [cytosol] + 1-Stearoylglycerophosphoethanolamine [cytosol] -> ADP [cytosol] + H+ [cytosol] + Pi [cytosol] + 1-Stearoylglycerophosphoethanolamine [extracellular]
   Genes: ATP11A or ATP11C
   Evidence: PMID 25947375

4143. Transport of 1-Stearoylglycerophosphoethanolamine, Vescicular (MAR11694), EC 3.6.3.1
   1-Stearoylglycerophosphoethanolamine [extracellular] -> 1-Stearoylglycerophosphoethanolamine [cytosol]
   Evidence: PMID 10856719

4144. Facilitated Diffusion via Aquaporin into Extracellular Space (MAR11775), EC 3.6.3.44
   methylamine [cytosol] <-> methylamine [extracellular]
   Genes: AQP8
   Evidence: PMID 15948717

4145. Transport via Proton Antiport (Ammonium Transporter Rh Type C Or Type B) into Extracellular Space (MAR11803)
   H+ [cytosol] + methylamine [extracellular] <-> H+ [extracellular] + methylamine [cytosol]
   Genes: RHBG or RHCG

4146. Uptake via Octn2 Transporter into Extracellular Space (MAR11808)
   Na+ [extracellular] + hexadecenoylcarnitine(9) [extracellular] -> hexadecenoylcarnitine(9) [cytosol] + Na+ [cytosol]
   Genes: SLC1A5 or SLC22A5
   Evidence: PMID 9685390, 11306651

4147. Passive Diffusion into Extracellular Space (MAR11948)
   hexadecenoylcarnitine(9) [cytosol] <-> hexadecenoylcarnitine(9) [extracellular]
   Evidence: PMID 26037250

4148. Transport As Vitamin D (MAR11815)
   calcitriol [extracellular] -> calcitriol [cytosol]
   Genes: NPC1L1 or SCARB1 or CD36

4149. Assumed Passive Diffusion into Extracellular Space (MAR11964)
   calcitriol [cytosol] -> calcitriol [extracellular]

4150. MAR10082
   ATP [cytosol] + H2O [cytosol] + omega-muricholic acid [cytosol] -> ADP [cytosol] + H+ [cytosol] + Pi [cytosol] + omega-muricholic acid [extracellular]
   Genes: ABCB11 or ABCC3
   Evidence: PMID 17404808, 19498215

4151. MAR10118
   2 Na+ [extracellular] + omega-muricholic acid [extracellular] -> 2 Na+ [cytosol] + omega-muricholic acid [cytosol]
   Genes: SLC10A1
   Evidence: PMID 17404808, 19498215

4152. MAR10103
   ATP [cytosol] + H2O [cytosol] + hyocholic acid [cytosol] -> ADP [cytosol] + H+ [cytosol] + Pi [cytosol] + hyocholic acid [extracellular]
   Genes: ABCB11 or ABCC3
   Evidence: PMID 17404808, 19498215

4153. MAR10119
   2 Na+ [extracellular] + hyocholic acid [extracellular] -> 2 Na+ [cytosol] + hyocholic acid [cytosol]
   Genes: SLC10A1
   Evidence: PMID 17404808, 19498215

4154. MAR10110
   ATP [cytosol] + H2O [cytosol] + dehydrocholic acid [cytosol] -> ADP [cytosol] + H+ [cytosol] + Pi [cytosol] + dehydrocholic acid [extracellular]
   Genes: ABCB11 or ABCC3
   Evidence: PMID 17404808, 19498215

4155. MAR10120
   2 Na+ [extracellular] + dehydrocholic acid [extracellular] -> 2 Na+ [cytosol] + dehydrocholic acid [cytosol]
   Genes: SLC10A1
   Evidence: PMID 17404808, 19498215

4156. MAR10125
   ATP [cytosol] + H2O [cytosol] + tauro-hyodeoxycholic acid [cytosol] -> ADP [cytosol] + H+ [cytosol] + Pi [cytosol] + tauro-hyodeoxycholic acid [extracellular]
   Genes: ABCB11 or ABCC3
   Evidence: PMID 17404808, 19498215

4157. MAR10127
   2 Na+ [extracellular] + tauro-hyodeoxycholic acid [extracellular] -> 2 Na+ [cytosol] + tauro-hyodeoxycholic acid [cytosol]
   Genes: SLC10A1
   Evidence: PMID 17404808, 19498215